Biotin metabolism in an organism or community that the file does not name
Subsystem of bin2.mdl (vicru93/Community-scale-metabolic-modelling-in-AD), a genome-scale metabolic model of an organism or community that the file does not name. It holds 3 reactions and 3 genes.
The model file names no subsystems; reactions are grouped by the subsystem or pathway that their identifiers have in BiGG, VMH, KEGG or MetaCyc, so a group may be only a fragment of its pathway.

- ATP + BIOT → PPi + Biotinyl-5-AMP in the cytosol. Biotin:CoA ligase (AMP-forming) (EC 6.3.4.10, 6.2.1.11, 6.3.4.9, 6.3.4.15, 6.3.4.11), encoded by bin2_SPAdes_re-assembly_contigs.fa_assembly.RAST.CDS.409. Rhea 31118; KEGG R01074; MetaNetX MNXR138107, MNXR96208.
- Biotinyl-5-AMP + Apo-[carboxylase] ⇌ AMP + H+ + Holo-[carboxylase] in the cytosol. Biotinyl-5'-AMP:apo-[carboxylase] ligase (AMP-forming) (EC 6.3.4.11, 6.3.4.9, 6.3.4.15, 6.3.4.10), encoded by bin2_SPAdes_re-assembly_contigs.fa_assembly.RAST.CDS.409. KEGG R05145; MetaNetX MNXR142232, MNXR109352.
- S-Adenosyl-L-methionine + 8-Amino-7-oxononanoate ⇌ 7-8-Diaminononanoate + S-Adenosyl-4-methylthio-2-oxobutanoate in the cytosol. S-Adenosyl-L-methionine:8-amino-7-oxononanoate aminotransferase (EC 2.6.1.62), encoded by bin2_SPAdes_re-assembly_contigs.fa_assembly.RAST.CDS.1138 and bin2_SPAdes_re-assembly_contigs.fa_assembly.RAST.CDS.1138_mRNA. Rhea 16864; KEGG R03231; MetaNetX MNXR95806.